Thiamine metabolism - Chlamydia psittaci 01DC12
KEGG pathway cpsd00730
Organism: Chlamydia psittaci 01DC12 (Prokaryotes > Bacteria > Chlamydiota > Chlamydia)
The steps and any description are KEGG's general ones. This genome's genes are matched to them by orthology.
Class: Metabolism > Metabolism of cofactors and vitamins

[Thiamine salvage pathway, HMP/HET => TMP (module M00899, partly present)]
(1) 5-(2-Hydroxyethyl)-4-methylthiazole => 4-Methyl-5-(2-phosphooxyethyl)thiazole. ATP + 5-(2-Hydroxyethyl)-4-methylthiazole <=> ADP + 4-Methyl-5-(2-phosphooxyethyl)thiazole (R04448, EC 2.7.1.50). Catalysed by hydroxyethylthiazole kinase: thiM (BN356_2121).
(2) New starting compound: 4-Amino-5-hydroxymethyl-2-methylpyrimidine => 4-Amino-2-methyl-5-(phosphooxymethyl)pyrimidine. Reaction R03471. No gene is listed for this step.
(3) 4-Amino-2-methyl-5-(phosphooxymethyl)pyrimidine => 4-Amino-5-hydroxymethyl-2-methylpyrimidine diphosphate. Reaction R04509. No gene is listed for this step.
(4) 4-Amino-5-hydroxymethyl-2-methylpyrimidine diphosphate + 4-Methyl-5-(2-phosphooxyethyl)thiazole => Thiamin monophosphate. 4-Amino-5-hydroxymethyl-2-methylpyrimidine diphosphate + 4-Methyl-5-(2-phosphooxyethyl)thiazole <=> Diphosphate + Thiamin monophosphate (R03223, EC 2.5.1.3). Catalysed by thiamine-phosphate pyrophosphorylase: thiE (BN356_2111).

[Further reactions]
- 4-Amino-5-hydroxymethyl-2-methylpyrimidine diphosphate + 2-(2-Carboxy-4-methylthiazol-5-yl)ethyl phosphate => Thiamin monophosphate. 4-Amino-5-hydroxymethyl-2-methylpyrimidine diphosphate + 2-(2-Carboxy-4-methylthiazol-5-yl)ethyl phosphate <=> Thiamin monophosphate + Diphosphate + CO2 (R10712, EC 2.5.1.3). Catalysed by thiamine-phosphate pyrophosphorylase: thiE.
- Thiamin diphosphate => Thiamin triphosphate. Thiamin diphosphate + ADP <=> Thiamin triphosphate + AMP (R11319, EC 2.7.4.3). Catalysed by adenylate kinase: adk (BN356_5321), BN356_7391.
- D-Glyceraldehyde 3-phosphate + Pyruvate => 1-Deoxy-D-xylulose 5-phosphate. Pyruvate + D-Glyceraldehyde 3-phosphate <=> 1-Deoxy-D-xylulose 5-phosphate + CO2 (R05636, EC 2.2.1.7). Catalysed by 1-deoxy-D-xylulose-5-phosphate synthase: dxs (BN356_3071).
- [Enzyme]-cysteine + L-Cysteine => [Enzyme]-S-sulfanylcysteine. [Enzyme]-cysteine + L-Cysteine <=> [Enzyme]-S-sulfanylcysteine + L-Alanine (R07460, EC 2.8.1.7). Catalysed by cysteine desulfurase: BN356_3971, BN356_8941.
